One subsystem of AGORA2 Staphylococcus aureus M0103, a genome-scale metabolic model of Staphylococcus aureus M0103, version 2.01: 6 reactions and 5 genes.

1. Dimethylallyltranstransferase, EC 2.5.1.1
   Dimethylallyl diphosphate + Isopentenyl diphosphate -> Geranyl diphosphate + Diphosphate  (cytosol)
   Genes: unknown genes and SWQ_RS14550 and unknown gene

2. Geranyltranstransferase, EC 2.5.1.10
   Geranyl diphosphate + Isopentenyl diphosphate -> Farnesyl diphosphate + Diphosphate  (cytosol)
   Genes: unknown genes and SWQ_RS14550 and unknown gene

3. farnesyl-diphosphate:farnesyl-diphosphate farnesyltransferase (4,4-diapophytoene forming)
   2 Farnesyl diphosphate -> Dehydrosqualene + 2 Diphosphate  (cytosol)
   Genes: SWQ_RS06090

4. Farnesyltranstransferase, EC 2.5.1.29
   Farnesyl diphosphate + Isopentenyl diphosphate -> 2-trans,6-trans,10-trans-geranylgeranyl diphosphate(3-) + Diphosphate  (cytosol)
   Genes: SWQ_RS13990 or SWQ_RS14000

5. Farnesyltranstransferase (Trans, Trans, Cis-Geranylgeranyl Diphosphate-Generating), EC 2.5.1.-
   Farnesyl diphosphate + Isopentenyl diphosphate -> Diphosphate + trans,trans,cis-Geranylgeranyl diphosphate  (cytosol)
   Genes: SWQ_RS12965

6. (R)-Mevalonate:NADP+ Oxidoreductase (Coa Acylating), EC 1.1.1.34
   CoA + (R)-mevalonate + 2 NADP+ <-> 2 H+ + Hydroxymethylglutaryl-CoA + 2 NADPH  (cytosol)

Genes: SWQ_RS14550, SWQ_RS06090, SWQ_RS13990, SWQ_RS14000, SWQ_RS12965

Subsystem: Cholesterol metabolism